# Carbon metabolism - Ochrobactrum sp. EEELCW01
KEGG pathway ocl01200
Organism: Ochrobactrum sp. EEELCW01 (Prokaryotes > Bacteria > Alphaproteobacteria > Ochrobactrum)
The steps and any description are KEGG's general ones. This genome's genes are matched to them by orthology.
Only part of this genome's gene assignments is listed here.
Class: Pathway map

Carbon metabolism is the most basic aspect of life. This map presents an overall view of central carbon metabolism, where the number of carbons is shown for each compound denoted by a circle, excluding a cofactor (CoA, CoM, THF, or THMPT) that is replaced by an asterisk. The map contains carbon utilization pathways of glycolysis (map00010), pentose phosphate pathway (map00030), and citrate cycle (map00020), and six known carbon fixation pathways (map00710 and map00720) as well as some pathways of methane metabolism (map00680). The six carbon fixation pathways are: (1) reductive pentose phosphate cycle (Calvin cycle) in plants and cyanobacteria that perform oxygenic photosynthesis, (2) reductive citrate cycle in photosynthetic green sulfur bacteria and some chemolithoautotrophs, (3) 3-hydroxypropionate bi-cycle in photosynthetic green nonsulfur bacteria, two variants of 4-hydroxybutyrate pathways in Crenarchaeota called (4) hydroxypropionate-hydroxybutyrate cycle and (5) dicarboxylate-hydroxybutyrate cycle, and (6) reductive acetyl-CoA pathway in methanogenic bacteria.

Glycolysis, core module involving three-carbon compounds (module M00002, complete in this genome)
1) Glycerone phosphate <=> D-Glyceraldehyde 3-phosphate. Reaction R01015.
2) D-Glyceraldehyde 3-phosphate <=> 3-Phospho-D-glyceroyl phosphate. D-Glyceraldehyde 3-phosphate + Orthophosphate + NAD+ <=> 3-Phospho-D-glyceroyl phosphate + NADH + H+ (R01061, EC 1.2.1.12). Catalysed by glyceraldehyde 3-phosphate dehydrogenase (phosphorylating): gap (GTN27_10400).
3) 3-Phospho-D-glyceroyl phosphate <=> 3-Phospho-D-glycerate. ATP + 3-Phospho-D-glycerate <=> ADP + 3-Phospho-D-glyceroyl phosphate (R01512, EC 2.7.2.3). Catalysed by phosphoglycerate kinase: pgk (GTN27_10410).
4) 3-Phospho-D-glycerate <=> 2-Phospho-D-glycerate. 2-Phospho-D-glycerate <=> 3-Phospho-D-glycerate (R01518, EC 5.4.2.11). Catalysed by 2,3-bisphosphoglycerate-dependent phosphoglycerate mutase: GTN27_09705.
5) 2-Phospho-D-glycerate <=> Phosphoenolpyruvate. 2-Phospho-D-glycerate <=> Phosphoenolpyruvate + H2O (R00658, EC 4.2.1.11). Catalysed by enolase 1/2/3: GTN27_06490.
6) Phosphoenolpyruvate => Pyruvate. ATP + Pyruvate <=> ADP + Phosphoenolpyruvate (R00200, EC 2.7.1.40). Catalysed by pyruvate kinase: pyk (GTN27_10515).

Pentose phosphate pathway, oxidative phase, glucose-6P => ribulose-5P (module M00006, complete in this genome)
1) beta-D-Glucose 6-phosphate => D-Glucono-1,5-lactone 6-phosphate. beta-D-Glucose 6-phosphate + NADP+ <=> D-Glucono-1,5-lactone 6-phosphate + NADPH + H+ (R02736, EC 1.1.1.363, 1.1.1.49). Catalysed by glucose-6-phosphate 1-dehydrogenase: zwf (GTN27_15375). Alternatively: beta-D-Glucose 6-phosphate + NAD+ <=> D-Glucono-1,5-lactone 6-phosphate + NADH + H+ (R10907, EC 1.1.1.363). Catalysed by glucose-6-phosphate 1-dehydrogenase: zwf.
2) D-Glucono-1,5-lactone 6-phosphate => 6-Phospho-D-gluconate. D-Glucono-1,5-lactone 6-phosphate + H2O <=> 6-Phospho-D-gluconate (R02035, EC 3.1.1.31). Catalysed by 6-phosphogluconolactonase: pgl (GTN27_15370).
3) 6-Phospho-D-gluconate => D-Ribulose 5-phosphate. 6-Phospho-D-gluconate + NADP+ <=> D-Ribulose 5-phosphate + CO2 + NADPH + H+ (R01528, EC 1.1.1.44). Catalysed by 6-phosphogluconate dehydrogenase: gndA (GTN27_13695). Alternatively: 6-Phospho-D-gluconate + NAD+ <=> D-Ribulose 5-phosphate + CO2 + NADH + H+ (R10221, EC 1.1.1.343). Catalysed by 6-phosphogluconate dehydrogenase: gndA.

Citrate cycle, second carbon oxidation, 2-oxoglutarate => oxaloacetate (module M00011, complete in this genome)
1) 2-Oxoglutarate + Enzyme N6-(lipoyl)lysine => [Dihydrolipoyllysine-residue succinyltransferase] S-succinyldihydrolipoyllysine. 2-Oxoglutarate + Thiamin diphosphate <=> 3-Carboxy-1-hydroxypropyl-ThPP + CO2 (R00621, EC 1.2.4.2). Catalysed by 2-oxoglutarate dehydrogenase E1 component: GTN27_11650. Then: 3-Carboxy-1-hydroxypropyl-ThPP + Enzyme N6-(lipoyl)lysine <=> [Dihydrolipoyllysine-residue succinyltransferase] S-succinyldihydrolipoyllysine + Thiamin diphosphate (R03316, EC 1.2.4.2). Catalysed by 2-oxoglutarate dehydrogenase E1 component: GTN27_11650. Alternatively: 2-Oxoglutarate + Enzyme N6-(lipoyl)lysine <=> [Dihydrolipoyllysine-residue succinyltransferase] S-succinyldihydrolipoyllysine + CO2 (R01700, EC 1.2.4.2). Catalysed by 2-oxoglutarate dehydrogenase E1 component: GTN27_11650.
2) [Dihydrolipoyllysine-residue succinyltransferase] S-succinyldihydrolipoyllysine => Succinyl-CoA + Enzyme N6-(dihydrolipoyl)lysine. Succinyl-CoA + Enzyme N6-(dihydrolipoyl)lysine <=> CoA + [Dihydrolipoyllysine-residue succinyltransferase] S-succinyldihydrolipoyllysine (R02570, EC 2.3.1.61). Catalysed by 2-oxoglutarate dehydrogenase E2 component (dihydrolipoamide succinyltransferase): odhB (GTN27_11645).
3) Enzyme N6-(dihydrolipoyl)lysine => Enzyme N6-(lipoyl)lysine. Enzyme N6-(dihydrolipoyl)lysine + NAD+ <=> Enzyme N6-(lipoyl)lysine + NADH + H+ (R07618, EC 1.8.1.4). Catalysed by dihydrolipoyl dehydrogenase: lpdA (GTN27_06455), GTN27_11625, lpdA (GTN27_17615).
4) Succinyl-CoA <=> Succinate. ATP + Succinate + CoA <=> ADP + Orthophosphate + Succinyl-CoA (R00405, EC 6.2.1.5). Catalysed by succinyl-CoA synthetase alpha subunit: sucD (GTN27_11655); succinyl-CoA synthetase beta subunit: sucC (GTN27_11660).
5) Succinate <=> Fumarate. Quinone + Succinate <=> Hydroquinone + Fumarate (R02164, EC 1.3.5.1). Catalysed by succinate dehydrogenase flavoprotein subunit: GTN27_11550; succinate dehydrogenase iron-sulfur subunit: sdhB (GTN27_11545); succinate dehydrogenase cytochrome b subunit: sdhC (GTN27_11560); succinate dehydrogenase membrane anchor subunit: GTN27_03800, sdhD (GTN27_11555).
6) Fumarate <=> (S)-Malate. (S)-Malate <=> Fumarate + H2O (R01082, EC 4.2.1.2). Catalysed by fumarate hydratase, class II: fumC (GTN27_19630).
7) (S)-Malate <=> Oxaloacetate. (S)-Malate + NAD+ <=> Oxaloacetate + NADH + H+ (R00342, EC 1.1.1.37). Catalysed by malate dehydrogenase: mdh (GTN27_11665).

Pentose phosphate pathway, non-oxidative phase, fructose-6P => ribose-5P (module M00007, complete in this genome)
1) D-Fructose 6-phosphate + D-Glyceraldehyde 3-phosphate <=> D-Erythrose 4-phosphate + D-Xylulose 5-phosphate (R01067, EC 2.2.1.1). Catalysed by transketolase: tkt (GTN27_20255).
2) D-Erythrose 4-phosphate + D-Fructose 6-phosphate <=> Sedoheptulose 7-phosphate + D-Glyceraldehyde 3-phosphate. Sedoheptulose 7-phosphate + D-Glyceraldehyde 3-phosphate <=> D-Erythrose 4-phosphate + D-Fructose 6-phosphate (R08575, EC 2.2.1.2). Catalysed by transaldolase: fsa (GTN27_10775).
3) Sedoheptulose 7-phosphate + D-Glyceraldehyde 3-phosphate <=> D-Ribose 5-phosphate + D-Xylulose 5-phosphate (R01641, EC 2.2.1.1). Catalysed by transketolase: tkt.
4) D-Xylulose 5-phosphate <=> D-Ribulose 5-phosphate. Reaction R01529.
5) D-Ribulose 5-phosphate <=> D-Ribose 5-phosphate. D-Ribose 5-phosphate <=> D-Ribulose 5-phosphate (R01056, EC 5.3.1.6). Catalysed by ribose 5-phosphate isomerase A: rpiA (GTN27_06305).

Glycine cleavage system (module M00621, complete in this genome)
1) Glycine + Lipoylprotein <=> [Protein]-S8-aminomethyldihydrolipoyllysine + CO2 (R03425, EC 1.4.4.2). Catalysed by glycine cleavage system P protein (glycine dehydrogenase): gcvP (GTN27_16120).
2) [Protein]-S8-aminomethyldihydrolipoyllysine + Tetrahydrofolate <=> Dihydrolipoylprotein + 5,10-Methylenetetrahydrofolate + Ammonia (R04125, EC 2.1.2.10). Catalysed by glycine cleavage system T protein (aminomethyltransferase): gcvT (GTN27_16110).
3) Dihydrolipoylprotein => Lipoylprotein. Dihydrolipoylprotein + NAD+ <=> Lipoylprotein + NADH + H+ (R03815, EC 1.8.1.4). Catalysed by dihydrolipoyl dehydrogenase: lpdA, GTN27_11625.
4) From the substrate of step 2: Glycine + Tetrahydrofolate => Ammonia + 5,10-Methylenetetrahydrofolate. Glycine + Tetrahydrofolate + NAD+ <=> 5,10-Methylenetetrahydrofolate + Ammonia + CO2 + NADH + H+ (R01221, EC 1.4.1.27). Catalysed by glycine cleavage system P protein (glycine dehydrogenase): gcvP; dihydrolipoyl dehydrogenase: lpdA, GTN27_11625; glycine cleavage system T protein (aminomethyltransferase): gcvT; glycine cleavage system H protein: gcvH (GTN27_16115).

Serine biosynthesis, glycerate-3P => serine (module M00020, complete in this genome)
1) 3-Phospho-D-glycerate => 3-Phosphonooxypyruvate. 3-Phospho-D-glycerate + NAD+ <=> 3-Phosphonooxypyruvate + NADH + H+ (R01513, EC 1.1.1.95). Catalysed by D-3-phosphoglycerate dehydrogenase / 2-oxoglutarate reductase: GTN27_10195, serA (GTN27_19220).
2) 3-Phosphonooxypyruvate => O-Phospho-L-serine. O-Phospho-L-serine + 2-Oxoglutarate <=> 3-Phosphonooxypyruvate + L-Glutamate (R04173, EC 2.6.1.52). Catalysed by phosphoserine aminotransferase: GTN27_10200.
3) O-Phospho-L-serine => L-Serine. O-Phospho-L-serine + H2O <=> L-Serine + Orthophosphate (R00582, EC 3.1.3.3). Catalysed by phosphoserine phosphatase: serB (GTN27_07740).

Cysteine biosynthesis, serine => cysteine (module M00021, complete in this genome)
1) L-Serine => O-Acetyl-L-serine. L-Serine + Acetyl-CoA <=> O-Acetyl-L-serine + CoA (R00586, EC 2.3.1.30). Catalysed by serine O-acetyltransferase: cysE (GTN27_07130).
2) O-Acetyl-L-serine + Hydrogen sulfide => L-Cysteine. O-Acetyl-L-serine + Hydrogen sulfide <=> L-Cysteine + Acetate (R00897, EC 2.5.1.47). Catalysed by cysteine synthase: cysK (GTN27_11245).

Citrate cycle, first carbon oxidation, oxaloacetate => 2-oxoglutarate (module M00010, complete in this genome)
1) Oxaloacetate + Acetyl-CoA <=> Citrate. Reaction R00351.
2) Citrate => Isocitrate. Citrate <=> cis-Aconitate + H2O (R01325, EC 4.2.1.3). Catalysed by aconitate hydratase A / 2-methylisocitrate dehydratase: acnA (GTN27_00545). Then: Isocitrate <=> cis-Aconitate + H2O (R01900, EC 4.2.1.3). Catalysed by aconitate hydratase A / 2-methylisocitrate dehydratase: acnA. Alternatively: Citrate <=> Isocitrate (R01324, EC 4.2.1.3). Catalysed by aconitate hydratase A / 2-methylisocitrate dehydratase: acnA.
3) Isocitrate => 2-Oxoglutarate. Isocitrate + NADP+ <=> Oxalosuccinate + NADPH + H+ (R01899, EC 1.1.1.42). Catalysed by isocitrate dehydrogenase: GTN27_06800. Then: Oxalosuccinate <=> 2-Oxoglutarate + CO2 (R00268, EC 1.1.1.42). Catalysed by isocitrate dehydrogenase: GTN27_06800. Alternatively: Isocitrate + NADP+ <=> 2-Oxoglutarate + CO2 + NADPH + H+ (R00267, EC 1.1.1.42). Catalysed by isocitrate dehydrogenase: GTN27_06800.

Phosphate acetyltransferase-acetate kinase pathway, acetyl-CoA => acetate (module M00579, complete in this genome)
1) Acetyl-CoA <=> Acetyl phosphate. Acetyl-CoA + Orthophosphate <=> CoA + Acetyl phosphate (R00230, EC 2.3.1.8). Catalysed by phosphate acetyltransferase: pta (GTN27_17875), pta (GTN27_21680).
2) Acetyl phosphate <=> Acetate. ATP + Acetate <=> ADP + Acetyl phosphate (R00315, EC 2.7.2.1). Catalysed by acetate kinase: GTN27_21390.

CAM (Crassulacean acid metabolism), light (module M00169, complete in this genome)
1) (S)-Malate <=> Pyruvate + CO2. (S)-Malate + NADP+ <=> Pyruvate + CO2 + NADPH + H+ (R00216, EC 1.1.1.40). Catalysed by malate dehydrogenase (oxaloacetate-decarboxylating)(NADP+): GTN27_00810.
2) Pyruvate => Phosphoenolpyruvate. ATP + Pyruvate + Orthophosphate <=> AMP + Phosphoenolpyruvate + Diphosphate (R00206, EC 2.7.9.1). Catalysed by pyruvate, orthophosphate dikinase: GTN27_02815.

Reductive pentose phosphate cycle (Calvin cycle) (module M00165, partly present)
1) CO2 + D-Ribulose 1,5-bisphosphate => 3-Phospho-D-glycerate. Reaction R00024.
2) 3-Phospho-D-glycerate <=> 3-Phospho-D-glyceroyl phosphate. Reaction R01512 (pgk), as in step 3 of module M00002.
3) 3-Phospho-D-glyceroyl phosphate <=> D-Glyceraldehyde 3-phosphate. Reaction R01061 (gap), as in step 2 of module M00002.
4) D-Glyceraldehyde 3-phosphate <=> Glycerone phosphate. Reaction R01015.
5) D-Glyceraldehyde 3-phosphate + Glycerone phosphate <=> D-Fructose 1,6-bisphosphate. D-Fructose 1,6-bisphosphate <=> Glycerone phosphate + D-Glyceraldehyde 3-phosphate (R01068, EC 4.1.2.13). Catalysed by fructose-bisphosphate aldolase, class I: GTN27_10420; fructose-bisphosphate aldolase, class II: GTN27_20245.
6) D-Fructose 1,6-bisphosphate => D-Fructose 6-phosphate. D-Fructose 1,6-bisphosphate + H2O <=> D-Fructose 6-phosphate + Orthophosphate (R00762, EC 3.1.3.11). Catalysed by fructose-1,6-bisphosphatase I: GTN27_20250; fructose-1,6-bisphosphatase II / sedoheptulose-1,7-bisphosphatase: glpX (GTN27_07175).
7) D-Fructose 6-phosphate + D-Glyceraldehyde 3-phosphate <=> D-Erythrose 4-phosphate + D-Xylulose 5-phosphate. Reaction R01067 (tkt), as in step 1 of module M00007.
8) D-Erythrose 4-phosphate + Glycerone phosphate => Sedoheptulose 1,7-bisphosphate. Sedoheptulose 1,7-bisphosphate <=> Glycerone phosphate + D-Erythrose 4-phosphate (R01829, EC 4.1.2.13). Catalysed by fructose-bisphosphate aldolase, class I: GTN27_10420; fructose-bisphosphate aldolase, class II: GTN27_20245.
9) From the product of step 7: D-Erythrose 4-phosphate + D-Fructose 6-phosphate <=> Sedoheptulose 7-phosphate + D-Glyceraldehyde 3-phosphate. Reaction R08575 (fsa), as in step 2 of module M00007.
10) From the product of step 8: Sedoheptulose 1,7-bisphosphate => Sedoheptulose 7-phosphate. Sedoheptulose 1,7-bisphosphate + H2O <=> Sedoheptulose 7-phosphate + Orthophosphate (R01845, EC 3.1.3.11, 3.1.3.37). Catalysed by fructose-1,6-bisphosphatase II / sedoheptulose-1,7-bisphosphatase: glpX.
11) Sedoheptulose 7-phosphate + D-Glyceraldehyde 3-phosphate <=> D-Ribose 5-phosphate + D-Xylulose 5-phosphate. Reaction R01641 (tkt), as in step 3 of module M00007.
12) D-Ribose 5-phosphate <=> D-Ribulose 5-phosphate. Reaction R01056 (rpiA), as in step 5 of module M00007.
13) From the product of step 11: D-Xylulose 5-phosphate <=> D-Ribulose 5-phosphate. Reaction R01529.
14) D-Ribulose 5-phosphate => D-Ribulose 1,5-bisphosphate. Reaction R01523.

Glycolysis (Embden-Meyerhof pathway), glucose => pyruvate (module M00001, partly present)
1) alpha-D-Glucose => alpha-D-Glucose 6-phosphate. ATP + alpha-D-Glucose <=> ADP + alpha-D-Glucose 6-phosphate (R01786, EC 2.7.1.2). Catalysed by glucokinase: GTN27_09690.
2) alpha-D-Glucose 6-phosphate <=> D-Fructose 6-phosphate (R13199, EC 5.3.1.9). Catalysed by glucose-6-phosphate isomerase: GTN27_01605.
3) D-Fructose 6-phosphate => D-Fructose 1,6-bisphosphate. Reaction R00756 or R05805.
4) D-Fructose 1,6-bisphosphate <=> Glycerone phosphate + D-Glyceraldehyde 3-phosphate. Reaction R01068 (GTN27_10420, GTN27_20245), as in step 5 of module M00165.
5) Glycerone phosphate <=> D-Glyceraldehyde 3-phosphate. Reaction R01015.
6) D-Glyceraldehyde 3-phosphate <=> 3-Phospho-D-glyceroyl phosphate. Reaction R01061 (gap), as in step 2 of module M00002.
7) 3-Phospho-D-glyceroyl phosphate <=> 3-Phospho-D-glycerate. Reaction R01512 (pgk), as in step 3 of module M00002.
8) 3-Phospho-D-glycerate <=> 2-Phospho-D-glycerate. Reaction R01518 (GTN27_09705), as in step 4 of module M00002.
9) 2-Phospho-D-glycerate <=> Phosphoenolpyruvate. Reaction R00658 (GTN27_06490), as in step 5 of module M00002.
10) Phosphoenolpyruvate => Pyruvate. Reaction R00200 (pyk), as in step 6 of module M00002.

Propanoyl-CoA metabolism, propanoyl-CoA => succinyl-CoA (module M00741, partly present)
1) Propanoyl-CoA => (S)-Methylmalonyl-CoA. ATP + Propanoyl-CoA + HCO3- <=> ADP + Orthophosphate + (S)-Methylmalonyl-CoA (R01859, EC 6.4.1.3). Catalysed by propionyl-CoA carboxylase beta subunit: GTN27_06745.
2) (S)-Methylmalonyl-CoA => (R)-Methylmalonyl-CoA. (R)-Methylmalonyl-CoA <=> (S)-Methylmalonyl-CoA (R02765, EC 5.1.99.1). Catalysed by methylmalonyl-CoA/ethylmalonyl-CoA epimerase: mce (GTN27_04905).
3) (R)-Methylmalonyl-CoA <=> Succinyl-CoA (R00833, EC 5.4.99.2). Catalysed by methylmalonyl-CoA mutase: scpA (GTN27_06755).

Further reactions
- Acetyl-CoA => Malonyl-CoA. ATP + Acetyl-CoA + HCO3- <=> ADP + Orthophosphate + Malonyl-CoA (R00742, EC 6.4.1.2). Catalysed by acetyl-CoA carboxylase, biotin carboxylase subunit: accC (GTN27_05335).
- 3-Hydroxypropionyl-CoA => Propenoyl-CoA. 3-Hydroxypropionyl-CoA <=> Propenoyl-CoA + H2O (R03045, EC 4.2.1.17). Catalysed by 3-hydroxyacyl-CoA dehydrogenase / enoyl-CoA hydratase / 3-hydroxybutyryl-CoA epimerase: GTN27_15000.
- Crotonoyl-CoA <=> (S)-3-Hydroxybutanoyl-CoA. (S)-3-Hydroxybutanoyl-CoA <=> Crotonoyl-CoA + H2O (R03026, EC 4.2.1.17). Catalysed by 3-hydroxyacyl-CoA dehydrogenase / enoyl-CoA hydratase / 3-hydroxybutyryl-CoA epimerase: GTN27_15000.
- (S)-3-Hydroxybutanoyl-CoA <=> Acetoacetyl-CoA. (S)-3-Hydroxybutanoyl-CoA + NAD+ <=> Acetoacetyl-CoA + NADH + H+ (R01975, EC 1.1.1.35). Catalysed by 3-hydroxyacyl-CoA dehydrogenase / enoyl-CoA hydratase / 3-hydroxybutyryl-CoA epimerase: GTN27_15000.
- Acetoacetyl-CoA <=> Acetyl-CoA. 2 Acetyl-CoA <=> CoA + Acetoacetyl-CoA (R00238, EC 2.3.1.9). Catalysed by acetyl-CoA C-acetyltransferase: GTN27_10615, GTN27_14995, GTN27_19205.
- (2S)-Ethylmalonyl-CoA <=> (2R)-Ethylmalonyl-CoA (R09979, EC 5.1.99.1). Catalysed by methylmalonyl-CoA/ethylmalonyl-CoA epimerase: mce.
- Pyruvate => Oxaloacetate. ATP + Pyruvate + HCO3- <=> ADP + Orthophosphate + Oxaloacetate (R00344, EC 6.4.1.1). Catalysed by pyruvate carboxylase: pyc (GTN27_10670).
- Glycine => L-Serine. 5,10-Methylenetetrahydrofolate + Glycine + H2O <=> Tetrahydrofolate + L-Serine (R00945, EC 2.1.2.1). Catalysed by glycine hydroxymethyltransferase: GTN27_04030.
- D-Glycerate => 2-Phospho-D-glycerate. D-Glycerate + ATP <=> 2-Phospho-D-glycerate + ADP (R08572, EC 2.7.1.165). Catalysed by glycerate 2-kinase: GTN27_02060.
- Acetate => Acetyl-CoA. ATP + Acetate + CoA <=> AMP + Diphosphate + Acetyl-CoA (R00235, EC 6.2.1.1). Catalysed by acetyl-CoA synthetase: acs (GTN27_10815), GTN27_19195.
- 10-Formyltetrahydrofolate => 5,10-Methenyltetrahydrofolate. 5,10-Methenyltetrahydrofolate + H2O <=> 10-Formyltetrahydrofolate + H+ (R01655, EC 3.5.4.9). Catalysed by methylenetetrahydrofolate dehydrogenase (NADP+) / methenyltetrahydrofolate cyclohydrolase: folD (GTN27_15360).
- 5,10-Methenyltetrahydrofolate => 5,10-Methylenetetrahydrofolate. 5,10-Methylenetetrahydrofolate + NADP+ <=> 5,10-Methenyltetrahydrofolate + NADPH (R01220, EC 1.5.1.5). Catalysed by methylenetetrahydrofolate dehydrogenase (NADP+) / methenyltetrahydrofolate cyclohydrolase: folD.
- 5,10-Methylenetetrahydrofolate => 5-Methyltetrahydrofolate. 5-Methyltetrahydrofolate + NAD+ <=> 5,10-Methylenetetrahydrofolate + NADH + H+ (R07168, EC 1.5.1.54). Catalysed by methylenetetrahydrofolate reductase (NADH): metF (GTN27_08055).
- 3-Oxopropanoate => Acetyl-CoA. 3-Oxopropanoate + CoA + NAD+ <=> Acetyl-CoA + CO2 + NADH + H+ (R00705, EC 1.2.1.18, 1.2.1.27). Catalysed by malonate-semialdehyde dehydrogenase (acetylating) / methylmalonate-semialdehyde dehydrogenase: mmsA (GTN27_10940).
- 3-Oxopropanoate => Acetyl-CoA. 3-Oxopropanoate + CoA + NADP+ <=> Acetyl-CoA + CO2 + NADPH + H+ (R00706, EC 1.2.1.18). Catalysed by malonate-semialdehyde dehydrogenase (acetylating) / methylmalonate-semialdehyde dehydrogenase: mmsA.
- 2-Dehydro-3-deoxy-D-gluconate => 2-Dehydro-3-deoxy-6-phospho-D-gluconate. ATP + 2-Dehydro-3-deoxy-D-gluconate <=> ADP + 2-Dehydro-3-deoxy-6-phospho-D-gluconate (R01541, EC 2.7.1.45). Catalysed by 2-dehydro-3-deoxygluconokinase: GTN27_05110.
- 6-Phospho-D-gluconate => 2-Dehydro-3-deoxy-6-phospho-D-gluconate. 6-Phospho-D-gluconate <=> 2-Dehydro-3-deoxy-6-phospho-D-gluconate + H2O (R02036, EC 4.2.1.12). Catalysed by phosphogluconate dehydratase: edd (GTN27_15365).
- Oxaloacetate => Phosphoenolpyruvate. ATP + Oxaloacetate <=> ADP + Phosphoenolpyruvate + CO2 (R00341, EC 4.1.1.49). Catalysed by phosphoenolpyruvate carboxykinase (ATP): GTN27_12080.
- D-Ribose 5-phosphate <=> 5-Phospho-alpha-D-ribose 1-diphosphate. ATP + D-Ribose 5-phosphate <=> AMP + 5-Phospho-alpha-D-ribose 1-diphosphate (R01049, EC 2.7.6.1). Catalysed by ribose-phosphate pyrophosphokinase: prs (GTN27_08580).
- (Z)-But-2-ene-1,2,3-tricarboxylate <=> (2S,3R)-3-Hydroxybutane-1,2,3-tricarboxylate. (2S,3R)-3-Hydroxybutane-1,2,3-tricarboxylate <=> (Z)-But-2-ene-1,2,3-tricarboxylate + H2O (R04425, EC 4.2.1.99). Catalysed by aconitate hydratase A / 2-methylisocitrate dehydratase: acnA.
- Isocitrate => Glyoxylate. Isocitrate <=> Succinate + Glyoxylate (R00479, EC 4.1.3.1). Catalysed by isocitrate/methylisocitrate lyase: aceA (GTN27_15505).
- Pyruvate => Acetyl-CoA. Pyruvate + CoA + NAD+ <=> Acetyl-CoA + CO2 + NADH + H+ (R00209, EC 1.2.1.104). Catalysed by pyruvate dehydrogenase E1 component subunit alpha: pdhA (GTN27_06475); dihydrolipoyl dehydrogenase: lpdA, GTN27_11625; pyruvate dehydrogenase E2 component (dihydrolipoyllysine-residue acetyltransferase): GTN27_06465.
- 2-Oxoglutarate => Succinyl-CoA. 2-Oxoglutarate + CoA + NAD+ <=> Succinyl-CoA + CO2 + NADH + H+ (R08549, EC 1.2.1.105). Catalysed by 2-oxoglutarate dehydrogenase E1 component: GTN27_11650; dihydrolipoyl dehydrogenase: lpdA, GTN27_11625; 2-oxoglutarate dehydrogenase E2 component (dihydrolipoamide succinyltransferase): odhB.
- alpha-D-Glucose 6-phosphate <=> beta-D-Fructose 6-phosphate (R02740, EC 5.3.1.9). Catalysed by glucose-6-phosphate isomerase: GTN27_01605.
- L-Serine => Ammonia + Pyruvate. L-Serine <=> Pyruvate + Ammonia (R00220, EC 4.3.1.17, 4.3.1.19). Catalysed by L-serine dehydratase: GTN27_06690; threonine dehydratase: ilvA (GTN27_06005), eutB (GTN27_18030).
- Formate => CO2. Formate + NAD+ <=> H+ + CO2 + NADH (R00519, EC 1.17.1.9). Catalysed by formate dehydrogenase major subunit: fdnG (GTN27_20460); formate dehydrogenase iron-sulfur subunit: fdxH (GTN27_20455); formate dehydrogenase subunit gamma: GTN27_20450.
- Dimethylamine => Methylamine. Dimethylamine + H2O + Electron-transferring flavoprotein <=> Methylamine + Formaldehyde + Reduced electron-transferring flavoprotein (R01588, EC 1.5.8.1). Catalysed by dimethylamine/trimethylamine dehydrogenase: GTN27_18995.
- Trimethylamine => Dimethylamine. Trimethylamine + H2O + Electron-transferring flavoprotein <=> Dimethylamine + Formaldehyde + Reduced electron-transferring flavoprotein (R02511, EC 1.5.8.2). Catalysed by dimethylamine/trimethylamine dehydrogenase: GTN27_18995.
- Formaldehyde => Formate. S-Formylglutathione + H2O <=> Formate + Glutathione (R00527, EC 3.1.2.12). Catalysed by S-formylglutathione hydrolase: fghA (GTN27_00725).
- Formaldehyde => Formate. Formaldehyde + NAD+ + H2O <=> Formate + NADH + H+ (R00604, EC 1.2.1.46). Catalysed by glutathione-independent formaldehyde dehydrogenase: fdhA (GTN27_18110).
- Formaldehyde => Formate. S-(Hydroxymethyl)glutathione + NAD+ <=> S-Formylglutathione + NADH + H+ (R06983, EC 1.1.1.284). Catalysed by S-(hydroxymethyl)glutathione dehydrogenase / alcohol dehydrogenase: GTN27_00740.

Modules complete in this genome
- Serine biosynthesis, glycerate-3P => serine (M00020)
- Cysteine biosynthesis, serine => cysteine (M00021)
- Citrate cycle, first carbon oxidation, oxaloacetate => 2-oxoglutarate (M00010)
- Citrate cycle, second carbon oxidation, 2-oxoglutarate => oxaloacetate (M00011)
- Glyoxylate cycle (M00012)
- Glycolysis, core module involving three-carbon compounds (M00002)
- PRPP biosynthesis, ribose-5P => PRPP (M00005)
- Pentose phosphate pathway, oxidative phase, glucose-6P => ribulose-5P (M00006)
- Pentose phosphate pathway, non-oxidative phase, fructose-6P => ribose-5P (M00007)
- Entner-Doudoroff pathway, glucose-6P => glyceraldehyde-3P + pyruvate (M00008)
- Glycine cleavage system (M00621)
- Phosphate acetyltransferase-acetate kinase pathway, acetyl-CoA => acetate (M00579)
- CAM (Crassulacean acid metabolism), light (M00169)
